Cardiolipin Biosynthesis CL(i-15:0/i-17:0/23:0/i-24:0) (PW477966)

Organism: Homo sapiens
Category: Metabolic

Summary:
Cardiolipin (CL) is an important component of the inner mitochondrial membrane where it constitutes about 20% of the total lipid composition. It is essential for the optimal function of numerous enzymes that are involved in mitochondrial energy metabolism (Wikipedia). Cardiolipin biosynthesis occurs mainly in the mitochondria, but there also exists an alternative synthesis route for CDP-diacylglycerol that takes place in the endoplasmic reticulum. This second route may supplement this pathway. All membrane-localized enzymes are coloured dark green in the image. First, dihydroxyacetone phosphate (or glycerone phosphate) from glycolysis is used by the cytosolic enzyme glycerol-3-phosphate dehydrogenase [NAD(+)] to synthesize sn-glycerol 3-phosphate. Second, the mitochondrial outer membrane enzyme glycerol-3-phosphate acyltransferase esterifies an acyl-group to the sn-1 position of sn-glycerol 3-phosphate to form 1-acyl-sn-glycerol 3-phosphate (lysophosphatidic acid or LPA). Third, the enzyme 1-acyl-sn-glycerol-3-phosphate acyltransferase converts LPA into phosphatidic acid (PA or 1,2-diacyl-sn-glycerol 3-phosphate) by esterifying an acyl-group to the sn-2 position of the glycerol backbone. PA is then transferred to the inner mitochondrial membrane to continue cardiolipin synthesis. Fourth, magnesium-dependent phosphatidate cytidylyltransferase catalyzes the conversion of PA into CDP-diacylglycerol. Fifth, CDP-diacylglycerol--glycerol-3-phosphate 3-phosphatidyltransferase synthesizes phosphatidylglycerophosphate (PGP). Sixth, phosphatidylglycerophosphatase and protein-tyrosine phosphatase dephosphorylates PGP to form phosphatidylglycerol (PG). Last, cardiolipin synthase catalyzes the synthesis of cardiolipin by transferring a phosphatidyl group from a second CDP-diacylglycerol to PG. It requires a divalent metal cation cofactor.

Reactions among these elements:
1. Dihydroxyacetone phosphate + NADH => Glycerol 3-phosphate + NAD; catalysed by Glycerol-3-phosphate dehydrogenase [NAD(+)], cytoplasmic (GPD1)
2. Isopentadecanoyl-CoA + Glycerol 3-phosphate => Coenzyme A + LysoPA(i-15:0/0:0); catalysed by Glycerol-3-phosphate acyltransferase

Proteins:
Glycerol-3-phosphate dehydrogenase [NAD(+)], cytoplasmic (GPD1, P21695); 1-Acyl-sn-glycerol-3-phosphate acyltransferase epsilon (AGPAT5, Q9NUQ2); Phosphatidate cytidylyltransferase 2 (CDS2, O95674); CDP-diacylglycerol--glycerol-3-phosphate 3-phosphatidyltransferase, mitochondrial (PGS1, Q32NB8); Phosphatidylglycerophosphatase and protein-tyrosine phosphatase 1 (PTPMT1, Q8WUK0); Cardiolipin synthase (CRLS1, Q9UJA2); Glycerol-3-phosphate acyltransferase

Genes in the diagram:
GPAM

Metabolites:
CDP-DG(i-15:0/i-17:0); Coenzyme A; Cytidine monophosphate; Cytidine triphosphate; Dihydroxyacetone phosphate; Glycerol 3-phosphate; Hydrogen Ion; Isoheptadecanoyl-CoA; Isopentadecanoyl-CoA; LysoPA(i-15:0/0:0); NAD; NADH; PA(i-15:0/i-17:0); PG(16:0/16:0); Phosphate; Pyrophosphate; Water

References:
PMID 16678169, PMID 21173190, PMID 22409430, PMID 16460752